Model Exported from COBRA Toolbox (hongzhonglu/yeast_GEM_multi_omics_analysis): Glutathione metabolism
Organism: Saccharomyces cerevisiae S288C
11 reactions and 19 genes.

reaction | equation | compartment | EC | gene rule | PMID
hydrogen peroxide reductase (thioredoxin) | H+ + hydrogen peroxide + TRX1 → 2 H2O + TRX1 disulphide | cytoplasm | - | (TRX2 and AHP1) or (TRX1 and AHP1) | -
thioredoxin | H+ + hydrogen peroxide + TRX1 → 2 H2O + TRX1 disulphide | cytoplasm | - | (TRX2 and DOT5) or (DOT5 and TRX1) | -
thioredoxin reductase (NADPH) | NADPH + TRX1 disulphide → NADP(+) + TRX1 | cytoplasm | - | (TRR1 and TRX2) or (TRR1 and TRX1) or TRR1 | -
5-oxo-L-proline amidohydrolase (ATP-hydrolysing) | ATP + 2 H2O + 5-oxo-L-proline → ADP + H+ + L-glutamate + phosphate | cytoplasm | - | OXP1 | -
Glutathione S-transferase omega-like 2 (EC 2.5.1.18) (Extracellular mutant protein 4) (Glutathione-dependent dehydroascorbate reductase) (EC 1.8.5.1) | RX + glutathione ⇌ HX + R-S-glutathione | cytoplasm | - | GTO1 | -
Glutathione S-transferase omega-like 2 (EC 2.5.1.18) (Extracellular mutant protein 4) (Glutathione-dependent dehydroascorbate reductase) (EC 1.8.5.1) | 2 glutathione + dehydroascorbate ⇌ glutathione disulfide + ascorbate | cytoplasm | - | GTO1 | -
L-cysteinylglycine dipeptidase | H2O + L-cysteinylglycine ⇌ L-cysteine + L-glycine | cytoplasm | - | DUG1 | -
Cys-Gly metallodipeptidase DUG1 (EC 3.4.13.-) (Deficient in utilization of glutathione protein 1) (GSH degradosomal complex subunit DUG1) | H2O + R-S-Cysteinylglycine ⇌ L-glycine + S-Substituted L-cysteine | cytoplasm | - | DUG1 | -
S-adenosylmethioninamine:cadaverine 3-aminopropyltransferase | S-adenosylmethioninamine + cadaverine → 5'-S-methyl-5'-thioadenosine + H+ + aminopropylcadaverine | cytoplasm | - | SPE3 or SPE4 | -
glutathione oxidoreductase | glutathione disulfide + H+ + NADPH → 2 glutathione + NADP(+) | cytoplasm | - | (GRX1 and GLR1) or (GRX3 and GLR1) or (GRX2 and GLR1) or (GRX4 and GLR1) | -
glutathione peridoxase | 2 glutathione + hydrogen peroxide → glutathione disulfide + 2 H2O | cytoplasm | - | URE2 or GPX2 or GRX1 or GRX2 or HYR1 or GPX1 | -